NT5011 (franciscozorrilla/melanie_screen_GEMs): genome-scale metabolic model of an organism or community that the file does not name
File NT5011.xml in the GitHub repository franciscozorrilla/melanie_screen_GEMs.
Description: This model was built with CarveMe version 1.4.1

The model has 1953 reactions, 1333 metabolites and 744 genes. Metabolites by compartment: cytosol 888, periplasm 225, extracellular space 220.
The model file names no subsystems; reactions are grouped by the subsystem or pathway that their identifiers have in BiGG, VMH, KEGG or MetaCyc, so a group may be only a fragment of its pathway.

Subsystems (reactions, genes):
- Exchange and demand reactions: 206, 0
- Glycerophospholipid metabolism: 171, 16
- Transport, Inner Membrane: 161, 78
- Transport: 131, 138
- Cofactor and Prosthetic Group Biosynthesis: 123, 82
- Cell Envelope Biosynthesis: 111, 40
- Alternate Carbon Metabolism: 101, 78
- Nucleotide Salvage Pathway: 97, 58
- Transport, Outer Membrane Porin: 89, 1
- Membrane Lipid Metabolism: 49, 13
- Inorganic Ion Transport and Metabolism: 47, 26
- Lipopolysaccharide Biosynthesis / Recycling: 38, 7
- Transport, extracellular: 37, 20
- Arginine and proline metabolism: 30, 18
- Murein Recycling: 29, 9
- Purine and Pyrimidine Biosynthesis: 23, 22
- Methionine Metabolism: 22, 15
- Reactions with no subsystem: 21, 16
- Glycolysis / Gluconeogenesis: 20, 32
- Tyrosine, Tryptophan, and Phenylalanine Metabolism: 20, 23
- Transport, Outer Membrane: 18, 1
- Valine, leucine, and isoleucine metabolism: 15, 14
- Fatty acid synthesis: 14, 6
- Mannan Metabolism: 13, 4
- Cysteine Metabolism: 12, 14
- Glycine and Serine Metabolism: 12, 12
- Threonine and Lysine Metabolism: 12, 12
- Citric Acid Cycle: 11, 10
- Oxidative Phosphorylation: 11, 13
- Folate Metabolism: 11, 7
- Pentose phosphate pathway: 11, 11
- Amino Acid Metabolism: 10, 7
- Histidine metabolism: 10, 13
- Amino acids and related molecules: 10, 5
- Energy Metabolism: 10, 5
- Pyruvate metabolism: 9, 9
- Murein Biosynthesis: 9, 3
- Alanine and Aspartate Metabolism: 9, 8
- Membrane Metabolism: 9, 0
- Carbohydrates and related molecules: 8, 6
- Nitrogen metabolism: 7, 5
- Pyrimidine metabolism: 7, 4
- Fatty Acid Metabolism: 7, 0
- Nucleotides and nucleic acids: 6, 2
- Aromatic Compounds Degradation, Nicotinic acid pathway: 6, 1
- Xylan Metabolism: 6, 3
- Lipids: 5, 6
- Nucleotide Metabolism: 5, 3
- Central Metabolism: 5, 2
- Glucan Metabolism: 5, 3
- Anaplerotic Reactions: 5, 6
- NAD Metabolism: 5, 3
- PHAs Metabolism: 4, 0
- Butanoate metabolism: 4, 1
- Aromatic Compound degradation: 4, 2
- Methylglyoxal Metabolism: 4, 8
- ATP-driven transport: 4, 8
- Starch and sucrose metabolism: 4, 5
- Valine, leucine and isoleucine degradation: 4, 1
- Fatty acid activation: 4, 2
- Phosphate and sulfur: 4, 0
- Galactose metabolism: 4, 3
- Glutamate metabolism: 4, 6
- Pentose and glucuronate interconversions: 3, 1
- Fatty Acid Degradation: 3, 3
- Lysine biosynthesis: 3, 1
- Nucleotides: 3, 3
- Starch metabolism: 3, 2
- Glycine, serine and threonine metabolism: 3, 0
- Glycine, serine, alanine, and threonine metabolism: 3, 3
- Sulfur metabolism: 3, 1
- Propanoate metabolism: 2, 1
- Thiamine metabolism: 2, 1
- Cellulose Metabolism: 2, 2
- Pyrimidine catabolism: 2, 0
- Riboflavin metabolism: 2, 2
- Fructose and mannose metabolism: 2, 1
- Glyoxylate Metabolism: 2, 3
- Vitamins and Cofactor Biosynthesis: 2, 2
- Mannitol Metabolism: 2, 0
- Biomass and maintenance functions: 2, 3
- Respiration: 2, 3
- Benzoate degradation: 1, 1
- Pyruvate Met: 1, 0
- IMP Biosynthesis: 1, 1
- Glycerolipid metabolism: 1, 2
- Redox Metabolism: 1, 0
- Phenylalanine, tyrosine and tryptophan biosynthesis: 1, 2
- beta-Alanine metabolism: 1, 0
- Coenzymes and prosthetic groups: 1, 1
- Alternate Carbon and Nitrogen source, Amines and Polyamines Metabolism: 1, 0
- Purine metabolism: 1, 0
- Phenylacetyl-CoA pathway: 1, 0
- Membrane bioenergetics: 1, 0
- DGLU transport: 1, 0
- Glycogen Metabolism: 1, 1
- Calvin cycle/Pentose phosphate pathway: 1, 0
- Glutathione metabolism: 1, 1
- Nitrite metabolism: 1, 1
- Fatty acid elongation: 1, 4
- Anaplerotic Pathway: 1, 0
- Laminarine Metabolism: 1, 2
- Inositol phosphate metabolism: 1, 0
- Inositol Metabolism: 1, 0
- Nicotinate and nicotinamide metabolism: 1, 1
- Nitrate Reduction Pathway: 1, 0
- ORN transport: 1, 3
- TCA cycle: 1, 2
- Glycolysis: 1, 2
- Phenylalanine metabolism: 1, 2
- Vitamin B6 metabolism: 1, 1
- Raffinose Metabolism: 1, 2
- Alternate Carbon source: 1, 1
- PEP-dependent transporter: 1, 2
- Secondary transporters: 1, 1
- Glycogen and sucrose metabolism: 1, 1
- Alanine, aspartate and glutamate metabolism: 1, 1
- Glyoxylate and dicarboxylate metabolism: 1, 1
- Oxidoreduction of electron transfer metabolites: 1, 0
- SUCC transport: 1, 1
- Photosynthesis: 1, 1
- FUM transport: 1, 0
- Lipopolysaccharide biosynthesis: 1, 1
- Cofactor and Prosthetic Group Metabolism: 1, 3
- Tryptophan metabolism: 1, 2
- Aminosugar metabolism: 1, 0

Biomass reaction Biomass reaction: 0.000215957 10-Formyltetrahydrofolate + 0.497466 L-Alanine + 0.000215957 S-Adenosyl-L-methionine + 0.286451 L-Arginine + 0.233442 L-Asparagine + 0.233442 L-Aspartate + 52.4155 ATP + 0.00504062 Calcium + 0.00504062 Chloride + 0.000557809 Coenzyme A + 9.68419e-05 Co2+ + 0.129292 CTP + 0.000686609 Cu2+ + 0.0886878 L-Cysteine + 0.0253397 DATP + 0.0261638 DCTP + 0.0261638 DGTP + 0.0253397 DTTP + 0.000215957 Flavin adenine dinucleotide oxidized + 0.00650293 Fe2+ + 0.00756142 Fe3+ + 0.254849 L-Glutamine + 0.254849 L-Glutamate + 0.59329 Glycine + 0.208303 GTP + 47.0666 H2O + 0.0917461 L-Histidine + 0.281354 L-Isoleucine + 0.189029 Potassium + 0.436303 L-Leucine + 0.332324 L-Lysine + 0.148832 L-Methionine + 0.00840103 Magnesium + 0.000215957 5,10-Methylenetetrahydrofolate + 0.000669178 Mn2+ + 9.68419e-05 Menaquinol 8 + 0.00177318 Nicotinamide adenine dinucleotide + 0.000432883 Nicotinamide adenine dinucleotide phosphate + 0.179414 L-Phenylalanine + 0.214074 L-Proline + 0.000215957 Pyridoxal 5'-phosphate + 0.000215957 Riboflavin + 0.208977 L-Serine + 0.004201 Sulfate + 0.000215957 5,6,7,8-Tetrahydrofolate + 0.000215957 Thiamine diphosphate + 0.245675 L-Threonine + 0.0550478 L-Tryptophan + 0.133541 L-Tyrosine + 0.0968419 Undecaprenyl-diphospho-N-acetylmuramoyl-(N-acetylglucosamine)-L-ala-D-glu-meso-2,6-diaminopimeloyl-D-ala-D-ala + 0.139553 UTP + 0.409798 L-Valine + 0.000330231 Zinc => 52.2462 ADP + 52.2462 H+ + 52.242 Phosphate + 0.749462 Diphosphate